Fructose and mannose metabolism in Hydrogenobaculum sp. 3684
Subsystem of Path2Models BMID000000141827, a genome-scale metabolic model of Hydrogenobaculum sp. 3684. It holds 9 reactions and 8 genes.
The model assigns no subsystems; reactions are grouped by the KEGG pathway of their KEGG reaction, so a group may be only a fragment of its pathway. Arrows are two-way because the pipeline did not curate directions.

- D-mannose 6-(dihydrogen phosphate) <=> beta-D-fructofuranose 6-phosphate + 2 protium(1+) in the intracellular. D-mannose-6-phosphate aldose-ketose-isomerase (EC 5.3.1.8), encoded by hyd:Hyd3684_0166. PMID 9847135.
- ATP(3-) + beta-D-fructofuranose 6-phosphate <=> adenosine 5'-(trihydrogen diphosphate) + beta-D-fructofuranose 1,6-bisphosphate + protium(1+) in the intracellular. ATP:D-fructose-6-phosphate 1-phosphotransferase (EC 2.7.1.11), encoded by hyd:Hyd3684_0598. PMID 9847135.
- ATP(3-) + D-fructose 1-(dihydrogen phosphate) <=> adenosine 5'-(trihydrogen diphosphate) + beta-D-fructofuranose 1,6-bisphosphate + protium(1+) in the intracellular. ATP:D-fructose-1-phosphate 6-phosphotransferase (EC 2.7.1.56), encoded by hyd:Hyd3684_0181. PMID 9847135.
- beta-D-fructofuranose 1,6-bisphosphate + H2O <=> beta-D-fructofuranose 6-phosphate + phosphate in the intracellular. beta-D-Fructose 1,6-bisphosphate 1-phosphohydrolase (EC 3.1.3.11), encoded by hyd:Hyd3684_0598. PMID 9847135.
- beta-D-fructofuranose 1,6-bisphosphate <=> 3-hydroxy-2-oxopropyl phosphate + D-glyceraldehyde 3-phosphate in the intracellular. beta-D-fructose-1,6-bisphosphate D-glyceraldehyde-3-phosphate-lyase (glycerone-phosphate-forming) (EC 4.1.2.13), encoded by hyd:Hyd3684_0182 or hyd:Hyd3684_0598 or hyd:Hyd3684_1561. PMID 9847135.
- D-glyceraldehyde 3-phosphate <=> 3-hydroxy-2-oxopropyl phosphate in the intracellular. D-glyceraldehyde-3-phosphate aldose-ketose-isomerase (EC 5.3.1.1), encoded by hyd:Hyd3684_1335. PMID 9847135.
- D-fructose 1-(dihydrogen phosphate) <=> 3-hydroxy-2-oxopropyl phosphate + D-glyceraldehyde in the intracellular. D-Fructose 1-phosphate D-glyceraldehyde-3-phosphate-lyase (EC 4.1.2.13), encoded by hyd:Hyd3684_0182 or hyd:Hyd3684_1561. PMID 9847135.
- 6-deoxy-alpha-L-galactopyranose 1-(dihydrogen phosphate) <=> 3-hydroxy-2-oxopropyl phosphate + (2S)-2-hydroxypropanal in the intracellular. L-Fuculose-1-phosphate lactaldehyde-lyase (EC 4.1.2.17), encoded by hyd:Hyd3684_1027. PMID 9847135.
- guanosine 5'-[3-(alpha-D-mannopyranosyl) diphosphate] <=> guanosine 5'-[3-(6-deoxy-alpha-D-lyxo-hexopyranosyl-4-ulose) diphosphate] + H2O in the intracellular. GDP-mannose 4,6-hydro-lyase (GDP-4-dehydro-6-deoxy-D-mannose-forming) (EC 4.2.1.47), encoded by hyd:Hyd3684_1542. PMID 9847135.

Genes: hyd:Hyd3684_0598, hyd:Hyd3684_0182, hyd:Hyd3684_1561, hyd:Hyd3684_1335, hyd:Hyd3684_0166, hyd:Hyd3684_1542, hyd:Hyd3684_0181, hyd:Hyd3684_1027